P1_D10 (Mvgnu/glyclact): Lysine degradation
Organism: an organism or community that the file does not name
4 reactions.
The model file names no subsystems; reactions are grouped by the subsystem or pathway that their identifiers have in BiGG, VMH, KEGG or MetaCyc, so a group may be only a fragment of its pathway.

reaction | equation | compartment | EC | gene rule | PMID
DH36M | (3S)-3,6-Diaminohexanoate → (3S,5S)-3,5-diaminohexanoate + H+ | cytosol | - | - | -
DH35O | (3S,5S)-3,5-diaminohexanoate + H2O + Nicotinamide adenine dinucleotide → (S)-5-amino-3-oxohexanoate + Nicotinamide adenine dinucleotide - reduced + Ammonium | cytosol | - | - | -
A53C | (S)-5-amino-3-oxohexanoate + Acetyl-CoA + 3 H+ → L-3-aminobutyryl-CoA + Acetoacetate | cytosol | - | - | -
AB3CL | L-3-aminobutyryl-CoA + H+ → Crotonyl-CoA + Ammonium | cytosol | - | - | -